Pyrimidine catabolism in Solobacterium moorei DSM 22971
Subsystem of AGORA 1.03 Solobacterium moorei DSM 22971, a genome-scale metabolic model of Solobacterium moorei DSM 22971. It holds 14 reactions and 14 genes.

reaction | equation | compartment | EC | gene rule | PMID
DCMP Deaminase | dCMP + H2O + H+ <=> dUMP + Ammonium | cytosol | 3.5.4.12 | g.207281.CDS.149 | -
5-Nucleotidase (dUMP) | dUMP + H2O => Deoxyuridine + phosphate | cytosol | 3.1.3.5, 3.1.3.89 | g.207281.CDS.1705 or g.207281.CDS.1535 or g.207281.CDS.454 or g.207281.CDS.2244 | -
dCTP aminohydrolase (dUMP-forming) | dCTP + 2 H2O => dUMP + Ammonium + Diphosphate | cytosol | - | g.207281.CDS.233 | -
Dihydropyrimidinase (5, 6-Dihydrouracil) | 5,6-dihydrouracil + H2O => N-carbamoyl-beta-alaninate + H+ | cytosol | 3.5.2.2 | g.207281.CDS.1417 | -
Dihydropyrimidinase (Dihydrothymine) | 5,6-dihydrothymine + H2O => 3-Ureidoisobutyrate + H+ | cytosol | 3.5.2.2 | g.207281.CDS.1417 | -
DUTP Diphosphatase | dUTP + H2O => dUMP + H+ + Diphosphate | cytosol | 3.6.1.-, 3.6.1.23, 3.6.1.9 | g.207281.CDS.1238 or g.207281.CDS.2161 | -
5-Nucleotidase (dCMP) | dCMP + H2O => Deoxycytidine + phosphate | cytosol | 3.1.3.5, 3.1.3.89 | g.207281.CDS.2244 or g.207281.CDS.454 or g.207281.CDS.1535 or g.207281.CDS.1705 | -
Deoxycytidine Deaminase | Deoxycytidine + H2O + H+ => Deoxyuridine + Ammonium | cytosol | 3.5.4.5 | g.207281.CDS.233 or g.207281.CDS.153 | -
5-Nucleotidase (CMP) | CMP + H2O => Cytidine + phosphate | cytosol | 3.1.3.5, 3.1.3.91 | g.207281.CDS.1535 or g.207281.CDS.1705 or g.207281.CDS.2244 or g.207281.CDS.454 | -
Cytidine Deaminase | Cytidine + H2O + H+ => Ammonium + Uridine | cytosol | 3.5.4.5 | g.207281.CDS.233 or g.207281.CDS.153 | -
Pyrimidine-Nucleoside Phosphorylase (Uracil) | phosphate + Uridine <=> alpha-D-Ribose 1-phosphate + uracil | cytosol | 2.4.2.2, 2.4.2.3 | g.207281.CDS.858 or g.207281.CDS.1095 or g.207281.CDS.924 | -
5-Nucleotidase (dTMP) | dTMP + H2O => phosphate + Thymidine | cytosol | 3.1.3.35, 3.1.3.5, 3.1.3.89 | g.207281.CDS.1535 or g.207281.CDS.1705 or g.207281.CDS.454 or g.207281.CDS.2244 | -
P1,P4-Bis(5-nucleosyl)-tetraphosphate nucleotidohydrolase | H2O + P1,P4-Bis(5-uridyl) tetraphosphate; UppppU <=> 2 H+ + UMP + UTP | cytosol | - | g.207281.CDS.1247 | -
5-Nucleotidase (UMP) | H2O + UMP => phosphate + Uridine | cytosol | 3.1.3.5 | g.207281.CDS.454 or g.207281.CDS.2244 or g.207281.CDS.1535 or g.207281.CDS.1705 | -